Escherichia_coli_str__K-12_substr__MG1655_SEED_model (Waschina/gapseqEval): L-idonate degradation
Organism: Escherichia coli
3 reactions and 2 genes.
The model file names no subsystems; reactions are grouped by the subsystem or pathway that their identifiers have in BiGG, VMH, KEGG or MetaCyc, so a group may be only a fragment of its pathway.

1. D-Gluconate:NADP+ 5-oxidoreductase (rxn01278_c0), EC 1.1.1.69
   NADP + GLCN <=> NADPH + H+ + 5-Dehydrogluconate  (cytosol_0)
   Genes: fig|511145.696.peg.4092

2. L-Idonate:NADP oxidoreductase (rxn03954_c0), EC 1.1.1.128, 1.1.1.264
   NADP + L-Idonate <=> NADPH + H+ + 5-Dehydrogluconate  (cytosol_0)
   Genes: fig|511145.696.peg.4091 or fig|511145.696.peg.4091

3. L-Idonate:NAD oxidoreductase (rxn03953_c0), EC 1.1.1.264, 1.1.1.366
   NAD + L-Idonate <=> NADH + H+ + 5-Dehydrogluconate  (cytosol_0)
   Genes: fig|511145.696.peg.4091 or fig|511145.696.peg.4091

Genes: fig|511145.696.peg.4092, fig|511145.696.peg.4091